ModelinRefCondition_dgdg182_9_12_c (bgoli/cbmpy-dev): Membrane Lipid Metabolism
Organism: an organism or community that the file does not name
3 reactions.
The model file names no subsystems; reactions are grouped by the subsystem or pathway that their identifiers have in BiGG, VMH, KEGG or MetaCyc, so a group may be only a fragment of its pathway.

- H+ + Malonyl-[acyl-carrier protein] + Acetyl-ACP → CO2 + Acetoacetyl-ACP + acyl carrier protein in the cytosol. beta-ketoacyl-ACP synthase (EC 2.3.1.-, 2.3.1.179, 2.3.1.180), no gene assigned.
- acyl carrier protein + Malonyl-CoA ⇌ Malonyl-[acyl-carrier protein] + CoA in the cytosol. Malonyl-CoA-ACP transacylase (EC 2.3.1.-, 2.3.1.0, 2.3.1.39), no gene assigned.
- H+ + Malonyl-[acyl-carrier protein] + Acetyl-CoA → CO2 + Acetoacetyl-ACP + CoA in the cytosol. beta-ketoacyl-ACP synthase (2) (EC 2.3.1.180), no gene assigned.